Glyoxylate and dicarboxylate metabolism in Bacillus atrophaeus Detrick 2
Subsystem of AGORA2 Bacillus atrophaeus Detrick 2, a genome-scale metabolic model of Bacillus atrophaeus Detrick 2, version 2.01. It holds 12 reactions and 23 genes.

1. 2-Hydroxy-3-oxoadipate glyoxylate-lyase (carboxylating) (2H3OGL)
   2-Hydroxy-3-oxoadipate + CO2 <-> 2-Oxoglutarate + glyoxylate + H+  (cytosol)
   Genes: BATRDET2_RS12630 or WP_003324914.1

2. glu-L[c]:ferredoxin oxidoreductase (transaminating) (GLFRDO), EC 1.4.7.1
   Oxidized ferredoxin + 2 L-glutamate <-> 2-Oxoglutarate + Reduced ferredoxin + L-glutamine  (cytosol)
   Genes: 720557.3.3834_5.peg

3. Glyoxylate Oxidase (GLXO1)
   glyoxylate + H2O + NAD+ -> 2 H+ + NADH + oxalate(2-)  (cytosol)
   Genes: WP_003328354.1 or WP_003326192.1 or BATRDET2_RS00945 or BATRDET2_RS19740 or WP_003326441.1 or BATRDET2_RS18525 or WP_003327962.1 or BATRDET2_RS07655

4. Glycolate dehydrogenase (NAD) (GLYCLTDx), EC 1.1.1.26
   glyoxylate + H+ + NADH -> glycolate + NAD+  (cytosol)
   Genes: ((BATRDET2_RS01080 or BATRDET2_RS01685) and BATRDET2_RS01685) or BATRDET2_RS01685

5. Glycolate oxidase (GLYCTO1), EC 1.1.3.15
   glycolate + O2 -> glyoxylate + Hydrogen peroxide  (cytosol)
   Genes: WP_003325165.1 or (BATRDET2_RS06450 and unknown gene)

6. Glycolate Dehydrogenase (NADP) (GLYCLTDy), EC 1.1.1.79
   glyoxylate + H+ + NADPH -> glycolate + NADP+  (cytosol)
   Genes: (BATRDET2_RS01685 or BATRDET2_RS01080) and BATRDET2_RS01685

7. Formate Dehydrogenase (FDH), EC 1.2.1.2
   Formate + NAD+ -> CO2 + NADH  (cytosol)
   Genes: (BATRDET2_RS03930 or BATRDET2_RS05510) or (BATRDET2_RS01075 or BATRDET2_RS19165) or BATRDET2_RS07110

8. (R,R)-tartrate carboxy-lyase (D-glycerate-forming) (TARCGLYL), EC 4.1.1.73
   H+ + L-tartrate <-> CO2 + D-glycerate  (cytosol)
   Genes: BATRDET2_RS19300 and BATRDET2_RS19300

9. tartronate semialdehyde reductase, NADP (TRSARry), EC 1.1.1.60
   2-Hydroxy-3-oxopropanoate + H+ + NADPH <-> D-glycerate + NADP+  (cytosol)
   Genes: BATRDET2_RS16865 or BATRDET2_RS16865

10. tartrate dehydrogenase (TARTRDH), EC 1.1.1.93
   NAD+ + L-tartrate <-> H+ + NADH + Oxaloglycolate  (cytosol)
   Genes: (BATRDET2_RS19300 and BATRDET2_RS19300) or (WP_013390714.1 or BATRDET2_RS19300)

11. meso-Tartaric acid:NAD+ oxidoreductase (TARTRDH2), EC 1.1.1.93
   NAD+ + meso-Tartrate <-> H+ + NADH + Oxaloglycolate  (cytosol)
   Genes: (BATRDET2_RS19300 and BATRDET2_RS19300) or (BATRDET2_RS19300 or WP_013390714.1)

12. tartronate semialdehyde reductase irreversible (TRSAR)
   2-Hydroxy-3-oxopropanoate + H+ + NADH -> D-glycerate + NAD+  (cytosol)
   Genes: BATRDET2_RS16865 or BATRDET2_RS16865